# Phosphonate and phosphinate metabolism - Klebsiella pneumoniae PMK1
KEGG pathway kpx00440
Organism: Klebsiella pneumoniae PMK1 (Prokaryotes > Bacteria > Enterobacteria > Klebsiella)
Projected from a reference pathway through KEGG orthologs, so not all of it need apply to this organism.
Class: Metabolism > Metabolism of other amino acids

[Reactions]
  Phosphonoacetaldehyde => Acetaldehyde. Phosphonoacetaldehyde + H2O <=> Acetaldehyde + Orthophosphate (R00747, EC 3.11.1.1). Catalysed by phosphonoacetaldehyde hydrolase: phnX (PMK1_01570).
  Methylphosphonate => alpha-D-Ribose 1-methylphosphonate 5-triphosphate. ATP + Methylphosphonate <=> alpha-D-Ribose 1-methylphosphonate 5-triphosphate + Adenine (R10185, EC 2.7.8.37). Catalysed by alpha-D-ribose 1-methylphosphonate 5-triphosphate synthase subunit PhnL: phnL (PMK1_01968); alpha-D-ribose 1-methylphosphonate 5-triphosphate synthase subunit PhnI: phnI (PMK1_01971); alpha-D-ribose 1-methylphosphonate 5-triphosphate synthase subunit PhnH: phnH (PMK1_01972); alpha-D-ribose 1-methylphosphonate 5-triphosphate synthase subunit PhnG: phnG (PMK1_01973).
  alpha-D-Ribose 1-methylphosphonate 5-triphosphate => alpha-D-Ribose 1-methylphosphonate 5-phosphate. alpha-D-Ribose 1-methylphosphonate 5-triphosphate + H2O <=> alpha-D-Ribose 1-methylphosphonate 5-phosphate + Diphosphate (R10186, EC 3.6.1.63). Catalysed by alpha-D-ribose 1-methylphosphonate 5-triphosphate diphosphatase: phnM (PMK1_01967).
  alpha-D-Ribose 1-methylphosphonate 5-phosphate => Methane + alpha-D-Ribose 1,2-cyclic phosphate 5-phosphate. alpha-D-Ribose 1-methylphosphonate 5-phosphate + S-Adenosyl-L-methionine + Reduced acceptor <=> alpha-D-Ribose 1,2-cyclic phosphate 5-phosphate + Methane + L-Methionine + 5'-Deoxyadenosine + Acceptor (R10204, EC 4.7.1.1). Catalysed by alpha-D-ribose 1-methylphosphonate 5-phosphate C-P lyase: phnJ (PMK1_01970).
  alpha-D-Ribose 1,2-cyclic phosphate 5-phosphate => D-Ribose 1,5-bisphosphate. alpha-D-Ribose 1,2-cyclic phosphate 5-phosphate + H2O <=> D-Ribose 1,5-bisphosphate (R10205, EC 3.1.4.55). Catalysed by phosphoribosyl 1,2-cyclic phosphate phosphodiesterase: phnP (PMK1_01965).
  2-Aminoethylphosphonate => Phosphonoacetaldehyde. 2-Aminoethylphosphonate + Pyruvate <=> Phosphonoacetaldehyde + L-Alanine (R04152, EC 2.6.1.37). Catalysed by 2-aminoethylphosphonate-pyruvate transaminase: phnW (PMK1_01569).
